Butanoate metabolism in Homo sapiens
Subsystem of blankName (saracardoso/Metabolic_Models), a genome-scale metabolic model of Homo sapiens. It holds 7 reactions and 18 genes.

1. MAR01436, EC 6.2.1.16
   acetoacetate + ATP + CoA => acetoacetyl-CoA + AMP + PPi  (cytosol)
   Genes: AACS
   Evidence: PMID 4073493

2. MAR01434, EC 2.3.1.9
   acetoacetyl-CoA + CoA <=> 2 acetyl-CoA  (cytosol)
   Genes: ACAT2
   Evidence: PMID 10064897, 10806397, 1121274, 11330060, 15733928, 1679347, 16927236, 17236799, 1735445, 1979337, 3194209, 6131897, 6378901, 7911016, 8241273

3. MAR03163, EC 1.3.99.3
   butyryl-CoA + FAD => crotonyl-CoA + FADH2  (mitochondria)
   Genes: ACAD10 or ACADM or ACADS or ACAD8 or ACAD9 or ACADSB or ACAD11
   Evidence: PMID 13295225, 3597357 Closed in the default model.

4. MAR07709, EC 4.2.1.55
   (R)-3-hydroxybutanoyl-CoA <=> crotonyl-CoA + H2O  (mitochondria)
   Genes: ECHDC2

5. MAR04461, EC 1.1.1.30
   (R)-3-hydroxybutanoate + NAD+ <=> acetoacetate + H+ + NADH  (mitochondria)
   Genes: BDH1 or BDH2
   Evidence: PMID 1639787, 3355176, 3705199, 475768, 719045, 7686368, 8608144, 8679568

6. MAR04604, EC 2.3.3.10
   acetoacetyl-CoA + acetyl-CoA + H2O => CoA + H+ + HMG-CoA  (peroxisome)
   Genes: HMGCS1
   Evidence: PMID 11087424, 11108725, 1358203, 7893153

7. MAR05351, EC 1.1.1.27
   2-hydroxybutyrate + NAD+ <=> 2-oxobutyrate + H+ + NADH  (cytosol)
   Genes: LDHB or UEVLD or LDHC or LDHAL6A or LDHAL6B